One subsystem of AGORA2 Escherichia coli KTE37, a genome-scale metabolic model of Escherichia coli KTE37, version 2.01: 1145 reactions (part 1 of 5).

1. 1,5-Diaminopentane diffusion extracellular to periplasm
   1,5-Diaminopentane [extracellular space] <-> 1,5-Diaminopentane [periplasm]

2. Lysine/Cadaverine antiporter, periplasmatic
   1,5-Diaminopentane [cytosol] + H+ [periplasm] + L-lysine [periplasm] <-> 1,5-Diaminopentane [periplasm] + H+ [cytosol] + L-lysine [cytosol]

3. L-lysine reversible transport via proton symport, periplasmatic
   H+ [periplasm] + L-lysine [periplasm] <-> H+ [cytosol] + L-lysine [cytosol]

4. L-lysine transport out via proton antiport (cytoplasm to extracellular), periplasmatic
   H+ [periplasm] + L-lysine [cytosol] -> H+ [cytosol] + L-lysine [periplasm]

5. L-lysine diffusion extracellular to periplasm
   L-lysine [extracellular space] <-> L-lysine [periplasm]

6. 1,5-Diaminopentane (cadaverine) export, periplasmatic
   1,5-Diaminopentane [cytosol] -> 1,5-Diaminopentane [periplasm]

7. 1-hydroxy S-ibuprofen-glucuronide diffusion extracellular to periplasm
   1-hydroxy S-ibuprofen-glucuronide [extracellular space] <-> 1-hydroxy S-ibuprofen-glucuronide [periplasm]

8. Glucuronate transport in via proton symport (in),1-hydroxy S-ibuprofen-glucuronide, periplasmatic
   1-hydroxy S-ibuprofen-glucuronide [periplasm] + H+ [periplasm] -> 1-hydroxy S-ibuprofen-glucuronide [cytosol] + H+ [cytosol]

9. beta-glucuronidase reaction product export,1-hydroxy S-ibuprofen, periplasmatic
   1-hydroxy S-ibuprofen [cytosol] -> 1-hydroxy S-ibuprofen [periplasm]

10. 1-hydroxy S-ibuprofen diffusion extracellular to periplasm
   1-hydroxy S-ibuprofen [extracellular space] <-> 1-hydroxy S-ibuprofen [periplasm]

11. 1-OH-midazolam-glucuronide diffusion extracellular to periplasm
   1-OH-midazolam-glucuronide [extracellular space] <-> 1-OH-midazolam-glucuronide [periplasm]

12. Glucuronate transport in via proton symport 1-OH-midazolam-glucuronide, periplasmatic
   1-OH-midazolam-glucuronide [periplasm] + H+ [periplasm] -> 1-OH-midazolam-glucuronide [cytosol] + H+ [cytosol]

13. beta-glucuronidase reaction product export 1-OH-midazolam, periplasmatic
   1-OH-midazolam [cytosol] -> 1-OH-midazolam [periplasm]

14. 1-OH-midazolam diffusion extracellular to periplasm
   1-OH-midazolam [extracellular space] <-> 1-OH-midazolam [periplasm]

15. 2-Dehydro-3-deoxy-D-gluconate diffusion extracellular to periplasm
   2-Dehydro-3-deoxy-D-gluconate [extracellular space] <-> 2-Dehydro-3-deoxy-D-gluconate [periplasm]

16. 2-dehydro-3-deoxy-D-gluconate transport via proton symport, reversible, periplasmatic
   2-Dehydro-3-deoxy-D-gluconate [periplasm] + H+ [periplasm] <-> 2-Dehydro-3-deoxy-D-gluconate [cytosol] + H+ [cytosol]

17. 2-Demethylmenaquinone 8 diffusion extracellular to periplasm
   2-Demethylmenaquinone 8 [extracellular space] <-> 2-Demethylmenaquinone 8 [periplasm]

18. 2-Demethylmenaquinone 8 uptake via ABC transporter, periplasmatic
   2-Demethylmenaquinone 8 [periplasm] + ATP [cytosol] + H2O [cytosol] -> 2-Demethylmenaquinone 8 [cytosol] + ADP [cytosol] + H+ [cytosol] + phosphate [cytosol]

19. 2-hydroxy-atorvastatin-acyl-glucuronide diffusion extracellular to periplasm
   2-hydroxy-atorvastatin-acyl-glucuronide [extracellular space] <-> 2-hydroxy-atorvastatin-acyl-glucuronide [periplasm]

20. Glucuronate transport in via proton symport 2-hydroxy-atorvastatin-acyl-glucuronide, periplasmatic
   2-hydroxy-atorvastatin-acyl-glucuronide [periplasm] + H+ [periplasm] -> 2-hydroxy-atorvastatin-acyl-glucuronide [cytosol] + H+ [cytosol]

21. beta-glucuronidase reaction product export 2-hydroxy-atorvastatin-acid / ortho-hydroxy-atorvastatin acid, periplasmatic
   2-hydroxy-atorvastatin-acid / ortho-hydroxy-atorvastatin acid [cytosol] -> 2-hydroxy-atorvastatin-acid / ortho-hydroxy-atorvastatin acid [periplasm]

22. 2-hydroxy-atorvastatin-acid / ortho-hydroxy-atorvastatin acid diffusion extracellular to periplasm
   2-hydroxy-atorvastatin-acid / ortho-hydroxy-atorvastatin acid [extracellular space] <-> 2-hydroxy-atorvastatin-acid / ortho-hydroxy-atorvastatin acid [periplasm]

23. 2-hydroxy-atorvastatin-lactone-glucuronide diffusion extracellular to periplasm
   2-hydroxy-atorvastatin-lactone-glucuronide [extracellular space] <-> 2-hydroxy-atorvastatin-lactone-glucuronide [periplasm]

24. Glucuronate transport in via proton symport 2-hydroxy-atorvastatin-lactone-glucuronide, periplasmatic
   2-hydroxy-atorvastatin-lactone-glucuronide [periplasm] + H+ [periplasm] -> 2-hydroxy-atorvastatin-lactone-glucuronide [cytosol] + H+ [cytosol]

25. beta-glucuronidase reaction product export 2-hydroxy-atorvastatin-lactone / ortho-hydroxy-atorvastatin lactone, periplasmatic
   2-hydroxy-atorvastatin-lactone / ortho-hydroxy-atorvastatin lactone [cytosol] -> 2-hydroxy-atorvastatin-lactone / ortho-hydroxy-atorvastatin lactone [periplasm]

26. 2-hydroxy-atorvastatin-lactone / ortho-hydroxy-atorvastatin lactone diffusion extracellular to periplasm
   2-hydroxy-atorvastatin-lactone / ortho-hydroxy-atorvastatin lactone [extracellular space] <-> 2-hydroxy-atorvastatin-lactone / ortho-hydroxy-atorvastatin lactone [periplasm]

27. 2-hydroxy S-ibuprofen-glucuronide diffusion extracellular to periplasm
   2-hydroxy S-ibuprofen-glucuronide [extracellular space] <-> 2-hydroxy S-ibuprofen-glucuronide [periplasm]

28. Glucuronate transport in via proton symport (in),2-hydroxy S-ibuprofen-glucuronide, periplasmatic
   2-hydroxy S-ibuprofen-glucuronide [periplasm] + H+ [periplasm] -> 2-hydroxy S-ibuprofen-glucuronide [cytosol] + H+ [cytosol]

29. beta-glucuronidase reaction product export,2-hydroxy-S-ibuprofen, periplasmatic
   2-hydroxy-S-ibuprofen [cytosol] -> 2-hydroxy-S-ibuprofen [periplasm]

30. 2-hydroxy-S-ibuprofen diffusion extracellular to periplasm
   2-hydroxy-S-ibuprofen [extracellular space] <-> 2-hydroxy-S-ibuprofen [periplasm]

31. 2-Hydroxyphenylacetate diffusion extracellular to periplasm
   2-Hydroxyphenylacetate [extracellular space] <-> 2-Hydroxyphenylacetate [periplasm]

32. 2-Hydroxyphenylacetate transport in via proton symport reversible, periplasmatic
   2-Hydroxyphenylacetate [periplasm] + H+ [periplasm] <-> 2-Hydroxyphenylacetate [cytosol] + H+ [cytosol]

33. 2-Oxobutanoate diffusion extracellular to periplasm
   2-Oxobutanoate [extracellular space] <-> 2-Oxobutanoate [periplasm]

34. 2-Oxobutanoate transport via proton symport, reversible, periplasmatic
   2-Oxobutanoate [periplasm] + H+ [periplasm] <-> 2-Oxobutanoate [cytosol] + H+ [cytosol]

35. 2-Hydroxy Carbamazepine Glucuronide diffusion extracellular to periplasm
   2-Hydroxy Carbamazepine Glucuronide [extracellular space] <-> 2-Hydroxy Carbamazepine Glucuronide [periplasm]

36. Glucuronate transport in via proton symport 2-Hydroxy Carbamazepine Glucuronide, periplasmatic
   2-Hydroxy Carbamazepine Glucuronide [periplasm] + H+ [periplasm] -> 2-Hydroxy Carbamazepine Glucuronide [cytosol] + H+ [cytosol]

37. beta-glucuronidase reaction product export 2-Hydroxycarbamazepine, periplasmatic
   2-Hydroxycarbamazepine [cytosol] -> 2-Hydroxycarbamazepine [periplasm]

38. 2-Hydroxycarbamazepine diffusion extracellular to periplasm
   2-Hydroxycarbamazepine [extracellular space] <-> 2-Hydroxycarbamazepine [periplasm]

39. 2-Hydroxymetronidazole Glucuronide diffusion extracellular to periplasm
   2-Hydroxymetronidazole Glucuronide [extracellular space] <-> 2-Hydroxymetronidazole Glucuronide [periplasm]

40. Glucuronate transport in via proton symport 2-Hydroxymetronidazole Glucuronide, periplasmatic
   2-Hydroxymetronidazole Glucuronide [periplasm] + H+ [periplasm] -> 2-Hydroxymetronidazole Glucuronide [cytosol] + H+ [cytosol]

41. beta-glucuronidase reaction product export 2-Hydroxymetronidazole, periplasmatic
   2-Hydroxymetronidazole [cytosol] -> 2-Hydroxymetronidazole [periplasm]

42. 2-Hydroxymetronidazole diffusion extracellular to periplasm
   2-Hydroxymetronidazole [extracellular space] <-> 2-Hydroxymetronidazole [periplasm]

43. 3-hydroxy S-ibuprofen-glucuronide diffusion extracellular to periplasm
   3-hydroxy S-ibuprofen-glucuronide [extracellular space] <-> 3-hydroxy S-ibuprofen-glucuronide [periplasm]

44. Glucuronate transport in via proton symport (in),3-hydroxy S-ibuprofen-glucuronide, periplasmatic
   3-hydroxy S-ibuprofen-glucuronide [periplasm] + H+ [periplasm] -> 3-hydroxy S-ibuprofen-glucuronide [cytosol] + H+ [cytosol]

45. beta-glucuronidase reaction product export,3-hydroxy S-ibuprofen, periplasmatic
   3-hydroxy S-ibuprofen [cytosol] -> 3-hydroxy S-ibuprofen [periplasm]

46. 3-hydroxy S-ibuprofen diffusion extracellular to periplasm
   3-hydroxy S-ibuprofen [extracellular space] <-> 3-hydroxy S-ibuprofen [periplasm]

47. beta-glucuronidase reaction product export 3-methoxy-acetaminophen, periplasmatic
   3-methoxy-acetaminophen [cytosol] -> 3-methoxy-acetaminophen [periplasm]

48. 3-methoxy-acetaminophen diffusion extracellular to periplasm
   3-methoxy-acetaminophen [extracellular space] <-> 3-methoxy-acetaminophen [periplasm]

49. 3-Hydroxy Carbamazepine Glucuronide diffusion extracellular to periplasm
   3-Hydroxy Carbamazepine Glucuronide [extracellular space] <-> 3-Hydroxy Carbamazepine Glucuronide [periplasm]

50. Glucuronate transport in via proton symport 3-Hydroxy Carbamazepine Glucuronide, periplasmatic
   3-Hydroxy Carbamazepine Glucuronide [periplasm] + H+ [periplasm] -> 3-Hydroxy Carbamazepine Glucuronide [cytosol] + H+ [cytosol]

51. beta-glucuronidase reaction product export 3-Hydroxycarbamazepine, periplasmatic
   3-Hydroxycarbamazepine [cytosol] -> 3-Hydroxycarbamazepine [periplasm]

52. 3-Hydroxycarbamazepine diffusion extracellular to periplasm
   3-Hydroxycarbamazepine [extracellular space] <-> 3-Hydroxycarbamazepine [periplasm]

53. 3-Hydroxydesloratadine Glucuronide diffusion extracellular to periplasm
   3-Hydroxydesloratadine Glucuronide [extracellular space] <-> 3-Hydroxydesloratadine Glucuronide [periplasm]

54. Glucuronate transport in via proton symport 3-Hydroxydesloratadine Glucuronide, periplasmatic
   3-Hydroxydesloratadine Glucuronide [periplasm] + H+ [periplasm] -> 3-Hydroxydesloratadine Glucuronide [cytosol] + H+ [cytosol]

55. beta-glucuronidase reaction product export 3-Hydroxydesloratadine, periplasmatic
   3-Hydroxydesloratadine [cytosol] -> 3-Hydroxydesloratadine [periplasm]

56. 3-Hydroxydesloratadine diffusion extracellular to periplasm
   3-Hydroxydesloratadine [extracellular space] <-> 3-Hydroxydesloratadine [periplasm]

57. 3-Hydroxy N-Desethylamiodarone Glucuronide (3-Hydroxy_MDEA_Glc) (M15) diffusion extracellular to periplasm
   3-Hydroxy N-Desethylamiodarone Glucuronide (3-Hydroxy_MDEA_Glc) (M15) [extracellular space] <-> 3-Hydroxy N-Desethylamiodarone Glucuronide (3-Hydroxy_MDEA_Glc) (M15) [periplasm]

58. Glucuronate transport in via proton symport 3-Hydroxy N-Desethylamiodarone Glucuronide (3-Hydroxy_MDEA_Glc) (M15), periplasmatic
   3-Hydroxy N-Desethylamiodarone Glucuronide (3-Hydroxy_MDEA_Glc) (M15) [periplasm] + H+ [periplasm] -> 3-Hydroxy N-Desethylamiodarone Glucuronide (3-Hydroxy_MDEA_Glc) (M15) [cytosol] + H+ [cytosol]

59. beta-glucuronidase reaction product export 3-Hydroxy N-Desethylamiodarone (3-Hydroxy_MDEA) (M8), periplasmatic
   3-Hydroxy N-Desethylamiodarone (3-Hydroxy_MDEA) (M8) [cytosol] -> 3-Hydroxy N-Desethylamiodarone (3-Hydroxy_MDEA) (M8) [periplasm]

60. 3-Hydroxy N-Desethylamiodarone (3-Hydroxy_MDEA) (M8) diffusion extracellular to periplasm
   3-Hydroxy N-Desethylamiodarone (3-Hydroxy_MDEA) (M8) [extracellular space] <-> 3-Hydroxy N-Desethylamiodarone (3-Hydroxy_MDEA) (M8) [periplasm]

61. 3-Hydroxymorphinan O-Glucuronide diffusion extracellular to periplasm
   3-Hydroxymorphinan O-Glucuronide [extracellular space] <-> 3-Hydroxymorphinan O-Glucuronide [periplasm]

62. Glucuronate transport in via proton symport 3-Hydroxymorphinan O-Glucuronide, periplasmatic
   3-Hydroxymorphinan O-Glucuronide [periplasm] + H+ [periplasm] -> 3-Hydroxymorphinan O-Glucuronide [cytosol] + H+ [cytosol]

63. beta-glucuronidase reaction product export 3-Hydroxymorphinan, periplasmatic
   3-Hydroxymorphinan [cytosol] -> 3-Hydroxymorphinan [periplasm]

64. 3-Hydroxymorphinan diffusion extracellular to periplasm
   3-Hydroxymorphinan [extracellular space] <-> 3-Hydroxymorphinan [periplasm]

65. 4-Aminobutanoate diffusion extracellular to periplasm
   4-Aminobutanoate [extracellular space] <-> 4-Aminobutanoate [periplasm]

66. 4-aminobutyrate reversible transport in via proton symport, irreversible, periplasmatic
   4-Aminobutanoate [periplasm] + H+ [periplasm] -> 4-Aminobutanoate [cytosol] + H+ [cytosol]

67. 4-aminobutyrate/glutamate antiport, periplasmatic
   4-Aminobutanoate [cytosol] + L-glutamate [periplasm] <-> 4-Aminobutanoate [periplasm] + L-glutamate [cytosol]

68. 4-Aminobenzoate diffusion extracellular to periplasm
   4-Aminobenzoate [extracellular space] <-> 4-Aminobenzoate [periplasm]

69. 4-aminobenzoic acid transport via proton symport, periplasmatic
   4-Aminobenzoate [periplasm] + H+ [periplasm] -> 4-Aminobenzoate [cytosol] + H+ [cytosol]

70. 4-Dehydroxytempol 1-O-Glucuronide diffusion extracellular to periplasm
   4-Dehydroxytempol 1-O-Glucuronide [extracellular space] <-> 4-Dehydroxytempol 1-O-Glucuronide [periplasm]

71. Glucuronate transport in via proton symport 4-Dehydroxytempol 1-O-Glucuronide, periplasmatic
   4-Dehydroxytempol 1-O-Glucuronide [periplasm] + H+ [periplasm] -> 4-Dehydroxytempol 1-O-Glucuronide [cytosol] + H+ [cytosol]

72. beta-glucuronidase reaction product export 4-Dehydroxytempol, periplasmatic
   4-Dehydroxytempol [cytosol] -> 4-Dehydroxytempol [periplasm]

73. 4-Dehydroxytempol diffusion extracellular to periplasm
   4-Dehydroxytempol [extracellular space] <-> 4-Dehydroxytempol [periplasm]

74. 4-OH-midazolam-glucuronide diffusion extracellular to periplasm
   4-OH-midazolam-glucuronide [extracellular space] <-> 4-OH-midazolam-glucuronide [periplasm]

75. Glucuronate transport in via proton symport 4-OH-midazolam-glucuronide, periplasmatic
   4-OH-midazolam-glucuronide [periplasm] + H+ [periplasm] -> 4-OH-midazolam-glucuronide [cytosol] + H+ [cytosol]

76. beta-glucuronidase reaction product export 4-OH-midazolam, periplasmatic
   4-OH-midazolam [cytosol] -> 4-OH-midazolam [periplasm]

77. 4-OH-midazolam diffusion extracellular to periplasm
   4-OH-midazolam [extracellular space] <-> 4-OH-midazolam [periplasm]

78. 4-Hydroxydiclofenac Glucuronide diffusion extracellular to periplasm
   4-Hydroxydiclofenac Glucuronide [extracellular space] <-> 4-Hydroxydiclofenac Glucuronide [periplasm]

79. Glucuronate transport in via proton symport 4-Hydroxydiclofenac Glucuronide, periplasmatic
   4-Hydroxydiclofenac Glucuronide [periplasm] + H+ [periplasm] -> 4-Hydroxydiclofenac Glucuronide [cytosol] + H+ [cytosol]

80. beta-glucuronidase reaction product export 4-Hydroxydiclofenac, periplasmatic
   4-Hydroxydiclofenac [cytosol] -> 4-Hydroxydiclofenac [periplasm]

81. 4-Hydroxydiclofenac diffusion extracellular to periplasm
   4-Hydroxydiclofenac [extracellular space] <-> 4-Hydroxydiclofenac [periplasm]

82. 4-Hydroxybenzyl Ketoprofen Glucuronide diffusion extracellular to periplasm
   4-Hydroxybenzyl Ketoprofen Glucuronide [extracellular space] <-> 4-Hydroxybenzyl Ketoprofen Glucuronide [periplasm]

83. Glucuronate transport in via proton symport 4-Hydroxybenzyl Ketoprofen Glucuronide, periplasmatic
   4-Hydroxybenzyl Ketoprofen Glucuronide [periplasm] + H+ [periplasm] -> 4-Hydroxybenzyl Ketoprofen Glucuronide [cytosol] + H+ [cytosol]

84. beta-glucuronidase reaction product export 4-Hydroxybenzyl Ketoprofen, periplasmatic
   4-Hydroxybenzyl Ketoprofen [cytosol] -> 4-Hydroxybenzyl Ketoprofen [periplasm]

85. 4-Hydroxybenzyl Ketoprofen diffusion extracellular to periplasm
   4-Hydroxybenzyl Ketoprofen [extracellular space] <-> 4-Hydroxybenzyl Ketoprofen [periplasm]

86. 4-Hydroxy Levamisole Glucuronide diffusion extracellular to periplasm
   4-Hydroxy Levamisole Glucuronide [extracellular space] <-> 4-Hydroxy Levamisole Glucuronide [periplasm]

87. Glucuronate transport in via proton symport 4-Hydroxy Levamisole Glucuronide, periplasmatic
   4-Hydroxy Levamisole Glucuronide [periplasm] + H+ [periplasm] -> 4-Hydroxy Levamisole Glucuronide [cytosol] + H+ [cytosol]

88. beta-glucuronidase reaction product export 4-Hydroxy Levamisole (M1), periplasmatic
   4-Hydroxy Levamisole (M1) [cytosol] -> 4-Hydroxy Levamisole (M1) [periplasm]

89. 4-Hydroxy Levamisole (M1) diffusion extracellular to periplasm
   4-Hydroxy Levamisole (M1) [extracellular space] <-> 4-Hydroxy Levamisole (M1) [periplasm]

90. 4-Hydroxymethamphetamine Glucuronide diffusion extracellular to periplasm
   4-Hydroxymethamphetamine Glucuronide [extracellular space] <-> 4-Hydroxymethamphetamine Glucuronide [periplasm]

91. Glucuronate transport in via proton symport 4-Hydroxymethamphetamine Glucuronide, periplasmatic
   4-Hydroxymethamphetamine Glucuronide [periplasm] + H+ [periplasm] -> 4-Hydroxymethamphetamine Glucuronide [cytosol] + H+ [cytosol]

92. beta-glucuronidase reaction product export 4-Hydroxymethamphetamine, periplasmatic
   4-Hydroxymethamphetamine [cytosol] -> 4-Hydroxymethamphetamine [periplasm]

93. 4-Hydroxymethamphetamine diffusion extracellular to periplasm
   4-Hydroxymethamphetamine [extracellular space] <-> 4-Hydroxymethamphetamine [periplasm]

94. 4-Hydroxypropranolol Glucuronide diffusion extracellular to periplasm
   4-Hydroxypropranolol Glucuronide [extracellular space] <-> 4-Hydroxypropranolol Glucuronide [periplasm]

95. Glucuronate transport in via proton symport 4-Hydroxypropranolol Glucuronide, periplasmatic
   4-Hydroxypropranolol Glucuronide [periplasm] + H+ [periplasm] -> 4-Hydroxypropranolol Glucuronide [cytosol] + H+ [cytosol]

96. beta-glucuronidase reaction product export 4-Hydroxypropanolol, periplasmatic
   4-Hydroxypropanolol [cytosol] -> 4-Hydroxypropanolol [periplasm]

97. 4-Hydroxypropanolol diffusion extracellular to periplasm
   4-Hydroxypropanolol [extracellular space] <-> 4-Hydroxypropanolol [periplasm]

98. 4-Hydroxy Triazolam Glucuronide diffusion extracellular to periplasm
   4-Hydroxy Triazolam Glucuronide [extracellular space] <-> 4-Hydroxy Triazolam Glucuronide [periplasm]

99. Glucuronate transport in via proton symport 4-Hydroxy Triazolam Glucuronide, periplasmatic
   4-Hydroxy Triazolam Glucuronide [periplasm] + H+ [periplasm] -> 4-Hydroxy Triazolam Glucuronide [cytosol] + H+ [cytosol]

100. beta-glucuronidase reaction product export 4-Hydroxytriazolam, periplasmatic
   4-Hydroxytriazolam [cytosol] -> 4-Hydroxytriazolam [periplasm]

101. 4-Hydroxytriazolam diffusion extracellular to periplasm
   4-Hydroxytriazolam [extracellular space] <-> 4-Hydroxytriazolam [periplasm]

102. 4-Hydroxyvoriconazole Glucuronide diffusion extracellular to periplasm
   4-Hydroxyvoriconazole Glucuronide [extracellular space] <-> 4-Hydroxyvoriconazole Glucuronide [periplasm]

103. Glucuronate transport in via proton symport 4-Hydroxyvoriconazole Glucuronide, periplasmatic
   4-Hydroxyvoriconazole Glucuronide [periplasm] + H+ [periplasm] -> 4-Hydroxyvoriconazole Glucuronide [cytosol] + H+ [cytosol]

104. beta-glucuronidase reaction product export 4-Hydroxyvoriconazole, periplasmatic
   4-Hydroxyvoriconazole [cytosol] -> 4-Hydroxyvoriconazole [periplasm]

105. 4-Hydroxyvoriconazole diffusion extracellular to periplasm
   4-Hydroxyvoriconazole [extracellular space] <-> 4-Hydroxyvoriconazole [periplasm]

106. 5-Fluorouracil diffusion extracellular to periplasm
   5-Fluorouracil [extracellular space] <-> 5-Fluorouracil [periplasm]

107. 5-Fluorouracil transport via Faciliated Diffusion, periplasmatic
   5-Fluorouracil [periplasm] <-> 5-Fluorouracil [cytosol]

108. 5-Methyltetrahydrofolate diffusion extracellular to periplasm
   5-Methyltetrahydrofolate [extracellular space] <-> 5-Methyltetrahydrofolate [periplasm]

109. 5-hydroxy-fluvastatin-glucuronide diffusion extracellular to periplasm
   5-hydroxy-fluvastatin-glucuronide [extracellular space] <-> 5-hydroxy-fluvastatin-glucuronide [periplasm]

110. Glucuronate transport in via proton symport 5-hydroxy-fluvastatin-glucuronide, periplasmatic
   5-hydroxy-fluvastatin-glucuronide [periplasm] + H+ [periplasm] -> 5-hydroxy-fluvastatin-glucuronide [cytosol] + H+ [cytosol]

111. beta-glucuronidase reaction product export 5-hydroxy-fluvastatin, periplasmatic
   5-hydroxy-fluvastatin [cytosol] -> 5-hydroxy-fluvastatin [periplasm]

112. 5-hydroxy-fluvastatin diffusion extracellular to periplasm
   5-hydroxy-fluvastatin [extracellular space] <-> 5-hydroxy-fluvastatin [periplasm]

113. 5-Hydroxy-Sulfapyridine-O-Glucuronide diffusion extracellular to periplasm
   5-Hydroxy-Sulfapyridine-O-Glucuronide [extracellular space] <-> 5-Hydroxy-Sulfapyridine-O-Glucuronide [periplasm]

114. Glucuronate transport in via proton symport 5-Hydroxy-Sulfapyridine-O-Glucuronide, periplasmatic
   5-Hydroxy-Sulfapyridine-O-Glucuronide [periplasm] + H+ [periplasm] -> 5-Hydroxy-Sulfapyridine-O-Glucuronide [cytosol] + H+ [cytosol]

115. beta-glucuronidase reaction product export 5-Hydroxy-Sulfapyridine, periplasmatic
   5-Hydroxy-Sulfapyridine [cytosol] -> 5-Hydroxy-Sulfapyridine [periplasm]

116. 5-Hydroxy-Sulfapyridine diffusion extracellular to periplasm
   5-Hydroxy-Sulfapyridine [extracellular space] <-> 5-Hydroxy-Sulfapyridine [periplasm]

117. 6-beta-OH-gliclazide-glucuronide diffusion extracellular to periplasm
   6-beta-OH-gliclazide-glucuronide [extracellular space] <-> 6-beta-OH-gliclazide-glucuronide [periplasm]

118. Glucuronate transport in via proton symport 6-beta-OH-gliclazide-glucuronide, periplasmatic
   6-beta-OH-gliclazide-glucuronide [periplasm] + H+ [periplasm] -> 6-beta-OH-gliclazide-glucuronide [cytosol] + H+ [cytosol]

119. beta-glucuronidase reaction product export 6-beta-OH-gliclazide, periplasmatic
   6-beta-OH-gliclazide [cytosol] -> 6-beta-OH-gliclazide [periplasm]

120. 6-beta-OH-gliclazide diffusion extracellular to periplasm
   6-beta-OH-gliclazide [extracellular space] <-> 6-beta-OH-gliclazide [periplasm]

121. 6-hydroxy-fluvastatin-glucuronide diffusion extracellular to periplasm
   6-hydroxy-fluvastatin-glucuronide [extracellular space] <-> 6-hydroxy-fluvastatin-glucuronide [periplasm]

122. Glucuronate transport in via proton symport 6-hydroxy-fluvastatin-glucuronide, periplasmatic
   6-hydroxy-fluvastatin-glucuronide [periplasm] + H+ [periplasm] -> 6-hydroxy-fluvastatin-glucuronide [cytosol] + H+ [cytosol]

123. beta-glucuronidase reaction product export 6-hydroxy-fluvastatin, periplasmatic
   6-hydroxy-fluvastatin [cytosol] -> 6-hydroxy-fluvastatin [periplasm]

124. 6-hydroxy-fluvastatin diffusion extracellular to periplasm
   6-hydroxy-fluvastatin [extracellular space] <-> 6-hydroxy-fluvastatin [periplasm]

125. 7-Aminoclonazepam diffusion extracellular to periplasm
   7-Aminoclonazepam [extracellular space] <-> 7-Aminoclonazepam [periplasm]

126. 7-beta-OH-gliclazide-glucuronide diffusion extracellular to periplasm
   7-beta-OH-gliclazide-glucuronide [extracellular space] <-> 7-beta-OH-gliclazide-glucuronide [periplasm]

127. Glucuronate transport in via proton symport (in),7-beta-OH-gliclazide-glucuronide, periplasmatic
   7-beta-OH-gliclazide-glucuronide [periplasm] + H+ [periplasm] -> 7-beta-OH-gliclazide-glucuronide [cytosol] + H+ [cytosol]

128. beta-glucuronidase reaction product export,7-beta-OH-gliclazide, periplasmatic
   7-beta-OH-gliclazide [cytosol] -> 7-beta-OH-gliclazide [periplasm]

129. 7-beta-OH-gliclazide diffusion extracellular to periplasm
   7-beta-OH-gliclazide [extracellular space] <-> 7-beta-OH-gliclazide [periplasm]

130. 7-Dehydrochenodeoxycholate diffusion extracellular to periplasm
   7-Dehydrochenodeoxycholate [extracellular space] <-> 7-Dehydrochenodeoxycholate [periplasm]

131. 3alpha,12alpha-Dihydroxy-7-oxo-5beta-cholanate diffusion extracellular to periplasm
   3alpha,12alpha-Dihydroxy-7-oxo-5beta-cholanate [extracellular space] <-> 3alpha,12alpha-Dihydroxy-7-oxo-5beta-cholanate [periplasm]

132. Bile acid transport, 7-Dehydrocholate, periplasmatic
   3alpha,12alpha-Dihydroxy-7-oxo-5beta-cholanate [periplasm] + H+ [periplasm] <-> 3alpha,12alpha-Dihydroxy-7-oxo-5beta-cholanate [cytosol] + H+ [cytosol]

133. 7-hydroxy-Efavirenz Glucuronide diffusion extracellular to periplasm
   7-hydroxy-Efavirenz Glucuronide [extracellular space] <-> 7-hydroxy-Efavirenz Glucuronide [periplasm]

134. Glucuronate transport in via proton symport 7-hydroxy-Efavirenz Glucuronide, periplasmatic
   7-hydroxy-Efavirenz Glucuronide [periplasm] + H+ [periplasm] -> 7-hydroxy-Efavirenz Glucuronide [cytosol] + H+ [cytosol]

135. beta-glucuronidase reaction product export 7-hydroxy-Efavirenz, periplasmatic
   7-hydroxy-Efavirenz [cytosol] -> 7-hydroxy-Efavirenz [periplasm]

136. 7-hydroxy-Efavirenz diffusion extracellular to periplasm
   7-hydroxy-Efavirenz [extracellular space] <-> 7-hydroxy-Efavirenz [periplasm]

137. 8,14-Dihydroxyefavirenz Glucuronide diffusion extracellular to periplasm
   8,14-Dihydroxyefavirenz Glucuronide [extracellular space] <-> 8,14-Dihydroxyefavirenz Glucuronide [periplasm]

138. Glucuronate transport in via proton symport 8 14-Dihydroxyefavirenz Glucuronide, periplasmatic
   8,14-Dihydroxyefavirenz Glucuronide [periplasm] + H+ [periplasm] -> 8,14-Dihydroxyefavirenz Glucuronide [cytosol] + H+ [cytosol]

139. beta-glucuronidase reaction product export 8 14-Dihydroxyefavirenz, periplasmatic
   8,14-Dihydroxyefavirenz [cytosol] -> 8,14-Dihydroxyefavirenz [periplasm]

140. 8,14-Dihydroxyefavirenz diffusion extracellular to periplasm
   8,14-Dihydroxyefavirenz [extracellular space] <-> 8,14-Dihydroxyefavirenz [periplasm]

141. 8-hydroxy-Efavirenz Glucuronide diffusion extracellular to periplasm
   8-hydroxy-Efavirenz Glucuronide [extracellular space] <-> 8-hydroxy-Efavirenz Glucuronide [periplasm]

142. Glucuronate transport in via proton symport 8-hydroxy-Efavirenz Glucuronide, periplasmatic
   8-hydroxy-Efavirenz Glucuronide [periplasm] + H+ [periplasm] -> 8-hydroxy-Efavirenz Glucuronide [cytosol] + H+ [cytosol]

143. beta-glucuronidase reaction product export 8-hydroxy-Efavirenz, periplasmatic
   8-hydroxy-Efavirenz [cytosol] -> 8-hydroxy-Efavirenz [periplasm]

144. 8-hydroxy-Efavirenz diffusion extracellular to periplasm
   8-hydroxy-Efavirenz [extracellular space] <-> 8-hydroxy-Efavirenz [periplasm]

145. acetoacetate diffusion extracellular to periplasm
   Acetoacetate [extracellular space] <-> Acetoacetate [periplasm]

146. Acetoacetate Transport via Proton Symport, periplasmatic
   Acetoacetate [periplasm] + H+ [periplasm] <-> Acetoacetate [cytosol] + H+ [cytosol]

147. acetaldehyde diffusion extracellular to periplasm
   Acetaldehyde [extracellular space] <-> Acetaldehyde [periplasm]

148. Acetaldehyde Reversible Transport, periplasmatic
   Acetaldehyde [periplasm] <-> Acetaldehyde [cytosol]

149. N-acetyl-D-glucosamine diffusion extracellular to periplasm
   N-acetyl-D-glucosamine [extracellular space] <-> N-acetyl-D-glucosamine [periplasm]

150. N-Acetyl-D-glucosamine transport via PEP:Pyr PTS, periplasmatic
   N-acetyl-D-glucosamine [periplasm] + Phosphoenolpyruvate [cytosol] -> N-acetyl-D-glucosamine 6-phosphate(2-) [cytosol] + Pyruvate [cytosol]

151. Acetaminophen glucuronide diffusion extracellular to periplasm
   Acetaminophen glucuronide [extracellular space] <-> Acetaminophen glucuronide [periplasm]

152. Glucuronate transport in via proton symport Acetaminophen glucuronide, periplasmatic
   Acetaminophen glucuronide [periplasm] + H+ [periplasm] -> Acetaminophen glucuronide [cytosol] + H+ [cytosol]

153. Acetaminophen Glucuronide diffusion extracellular to periplasm
   Acetaminophen Glucuronide [extracellular space] <-> Acetaminophen Glucuronide [periplasm]

154. Glucuronate transport in via proton symport Acetaminophen Glucuronide, periplasmatic
   Acetaminophen Glucuronide [periplasm] + H+ [periplasm] -> Acetaminophen Glucuronide [cytosol] + H+ [cytosol]

155. beta-glucuronidase reaction product export Acetaminophen, periplasmatic
   acetaminophen/ paracetamol [cytosol] -> acetaminophen/ paracetamol [periplasm]

156. acetaminophen/ paracetamol diffusion extracellular to periplasm
   acetaminophen/ paracetamol [extracellular space] <-> acetaminophen/ paracetamol [periplasm]

157. Acetyl 4-Aminobenzoylglycine Glucuronide diffusion extracellular to periplasm
   Acetyl 4-Aminobenzoylglycine Glucuronide [extracellular space] <-> Acetyl 4-Aminobenzoylglycine Glucuronide [periplasm]

158. Glucuronate transport in via proton symport Acetyl 4-Aminobenzoylglycine Glucuronide, periplasmatic
   Acetyl 4-Aminobenzoylglycine Glucuronide [periplasm] + H+ [periplasm] -> Acetyl 4-Aminobenzoylglycine Glucuronide [cytosol] + H+ [cytosol]

159. beta-glucuronidase reaction product export Acetyl 4-Aminobenzoylglycine, periplasmatic
   Acetyl 4-Aminobenzoylglycine [cytosol] -> Acetyl 4-Aminobenzoylglycine [periplasm]

160. Acetyl 4-Aminobenzoylglycine diffusion extracellular to periplasm
   Acetyl 4-Aminobenzoylglycine [extracellular space] <-> Acetyl 4-Aminobenzoylglycine [periplasm]

161. acetate diffusion extracellular to periplasm
   Acetate [extracellular space] <-> Acetate [periplasm]

162. acetate transporter, periplasmatic
   Acetate [periplasm] <-> Acetate [cytosol]

163. Adenosine diffusion extracellular to periplasm
   Adenosine [extracellular space] <-> Adenosine [periplasm]

164. Adenosine Transport Cnt3, periplasmatic
   Adenosine [periplasm] + H+ [periplasm] <-> Adenosine [cytosol] + H+ [cytosol]

165. Adenosylcobalamin diffusion extracellular to periplasm
   Adenosylcobalamin [extracellular space] <-> Adenosylcobalamin [periplasm]

166. Adenosylcobalamin transport via ABC system, periplasmatic
   Adenosylcobalamin [periplasm] + ATP [cytosol] + H2O [cytosol] -> Adenosylcobalamin [cytosol] + ADP [cytosol] + H+ [cytosol] + phosphate [cytosol]

167. Release of B12 by SIMPle Diffusion, periplasmatic
   Adenosylcobalamin [cytosol] -> Adenosylcobalamin [periplasm]

168. 2-Oxoglutarate diffusion extracellular to periplasm
   2-Oxoglutarate [extracellular space] <-> 2-Oxoglutarate [periplasm]

169. 2-oxoglutarate reversible transport via symport, periplasmatic
   2-Oxoglutarate [periplasm] + H+ [periplasm] <-> 2-Oxoglutarate [cytosol] + H+ [cytosol]

170. L-alanyl-L-aspartate diffusion extracellular to periplasm
   L-alanyl-L-aspartate [extracellular space] <-> L-alanyl-L-aspartate [periplasm]

171. L-alanyl-L-aspartate transport via ABC system, periplasmatic
   L-alanyl-L-aspartate [periplasm] + ATP [cytosol] + H2O [cytosol] -> ADP [cytosol] + L-alanyl-L-aspartate [cytosol] + H+ [cytosol] + phosphate [cytosol]

172. L-alanyl-L-glutamine diffusion extracellular to periplasm
   L-alanyl-L-glutamine [extracellular space] <-> L-alanyl-L-glutamine [periplasm]

173. L-alanyl-L-glutamine transport via ABC system, periplasmatic
   L-alanyl-L-glutamine [periplasm] + ATP [cytosol] + H2O [cytosol] -> ADP [cytosol] + L-alanyl-L-glutamine [cytosol] + H+ [cytosol] + phosphate [cytosol]

174. L-alanyl-L-glutamate diffusion extracellular to periplasm
   L-alanyl-L-glutamate [extracellular space] <-> L-alanyl-L-glutamate [periplasm]

175. L-alanyl-L-glutamate transport via ABC system, periplasmatic
   L-alanyl-L-glutamate [periplasm] + ATP [cytosol] + H2O [cytosol] -> ADP [cytosol] + L-alanyl-L-glutamate [cytosol] + H+ [cytosol] + phosphate [cytosol]

176. L-alanylglycine diffusion extracellular to periplasm
   L-alanylglycine [extracellular space] <-> L-alanylglycine [periplasm]

177. L-alanylglycine transport via ABC system, periplasmatic
   L-alanylglycine [periplasm] + ATP [cytosol] + H2O [cytosol] -> ADP [cytosol] + L-alanylglycine [cytosol] + H+ [cytosol] + phosphate [cytosol]

178. L-alanyl-L-histidine diffusion extracellular to periplasm
   L-alanyl-L-histidine [extracellular space] <-> L-alanyl-L-histidine [periplasm]

179. L-alanyl-L-histidine transport via ABC system, periplasmatic
   L-alanyl-L-histidine [periplasm] + ATP [cytosol] + H2O [cytosol] -> ADP [cytosol] + L-alanyl-L-histidine [cytosol] + H+ [cytosol] + phosphate [cytosol]

180. L-alanyl-L-leucine diffusion extracellular to periplasm
   L-alanyl-L-leucine [extracellular space] <-> L-alanyl-L-leucine [periplasm]

181. L-alanyl-L-leucine transport via ABC system, periplasmatic
   L-alanyl-L-leucine [periplasm] + ATP [cytosol] + H2O [cytosol] -> ADP [cytosol] + L-alanyl-L-leucine [cytosol] + H+ [cytosol] + phosphate [cytosol]

182. L-alanyl-L-threonine diffusion extracellular to periplasm
   L-alanyl-L-threonine [extracellular space] <-> L-alanyl-L-threonine [periplasm]

183. L-alanyl-L-threonine transport via ABC system, periplasmatic
   L-alanyl-L-threonine [periplasm] + ATP [cytosol] + H2O [cytosol] -> ADP [cytosol] + L-alanyl-L-threonine [cytosol] + H+ [cytosol] + phosphate [cytosol]

184. D-alanine diffusion extracellular to periplasm
   D-alanine [extracellular space] <-> D-alanine [periplasm]

185. D-Alanine Transport via Proton Symport, periplasmatic
   D-alanine [periplasm] + H+ [periplasm] <-> D-alanine [cytosol] + H+ [cytosol]

186. L-alanine diffusion extracellular to periplasm
   L-alanine [extracellular space] <-> L-alanine [periplasm]

187. Transport of Alanine via Pat4, periplasmatic
   L-alanine [periplasm] <-> L-alanine [cytosol]

188. L-alanine transport in via proton symport, periplasmatic
   L-alanine [periplasm] + H+ [periplasm] -> L-alanine [cytosol] + H+ [cytosol]

189. Allantoin diffusion extracellular to periplasm
   Allantoin [extracellular space] <-> Allantoin [periplasm]

190. Allatoin transport in via proton symport, periplasmatic
   Allantoin [periplasm] + H+ [periplasm] <-> Allantoin [cytosol] + H+ [cytosol]

191. 4-Hydroxyalprazolam Glucuronide diffusion extracellular to periplasm
   4-Hydroxyalprazolam Glucuronide [extracellular space] <-> 4-Hydroxyalprazolam Glucuronide [periplasm]

192. Glucuronate transport in via proton symport 4-Hydroxyalprazolam Glucuronide, periplasmatic
   4-Hydroxyalprazolam Glucuronide [periplasm] + H+ [periplasm] -> 4-Hydroxyalprazolam Glucuronide [cytosol] + H+ [cytosol]

193. beta-glucuronidase reaction product export 4-Hydroxyalprazolam, periplasmatic
   4-Hydroxyalprazolam [cytosol] -> 4-Hydroxyalprazolam [periplasm]

194. 4-Hydroxyalprazolam diffusion extracellular to periplasm
   4-Hydroxyalprazolam [extracellular space] <-> 4-Hydroxyalprazolam [periplasm]

195. Alpha-Hydroxyalprazolam Glucuronide diffusion extracellular to periplasm
   Alpha-Hydroxyalprazolam Glucuronide [extracellular space] <-> Alpha-Hydroxyalprazolam Glucuronide [periplasm]

196. Glucuronate transport in via proton symport Alpha-Hydroxyalprazolam Glucuronide, periplasmatic
   Alpha-Hydroxyalprazolam Glucuronide [periplasm] + H+ [periplasm] -> Alpha-Hydroxyalprazolam Glucuronide [cytosol] + H+ [cytosol]

197. beta-glucuronidase reaction product export Alpha-Hydroxyalprazolam, periplasmatic
   Alpha-Hydroxyalprazolam [cytosol] -> Alpha-Hydroxyalprazolam [periplasm]

198. Alpha-Hydroxyalprazolam diffusion extracellular to periplasm
   Alpha-Hydroxyalprazolam [extracellular space] <-> Alpha-Hydroxyalprazolam [periplasm]

199. Desmethylalfentanil Glucuronide (AM14 Glucuronide) diffusion extracellular to periplasm
   Desmethylalfentanil Glucuronide (AM14 Glucuronide) [extracellular space] <-> Desmethylalfentanil Glucuronide (AM14 Glucuronide) [periplasm]

200. Glucuronate transport in via proton symport Desmethylalfentanil Glucuronide (AM14 Glucuronide), periplasmatic
   Desmethylalfentanil Glucuronide (AM14 Glucuronide) [periplasm] + H+ [periplasm] -> Desmethylalfentanil Glucuronide (AM14 Glucuronide) [cytosol] + H+ [cytosol]

201. beta-glucuronidase reaction product export Desmethylalfentanil (AM14), periplasmatic
   Desmethylalfentanil (AM14) [cytosol] -> Desmethylalfentanil (AM14) [periplasm]

202. Desmethylalfentanil (AM14) diffusion extracellular to periplasm
   Desmethylalfentanil (AM14) [extracellular space] <-> Desmethylalfentanil (AM14) [periplasm]

203. beta-glucuronidase reaction product export AM1c (cyclosporine), periplasmatic
   AM1c (cyclosporine) [cytosol] -> AM1c (cyclosporine) [periplasm]

204. AM1c (cyclosporine) diffusion extracellular to periplasm
   AM1c (cyclosporine) [extracellular space] <-> AM1c (cyclosporine) [periplasm]

205. AM1c-glucuronide (cyclosporine) diffusion extracellular to periplasm
   AM1c-glucuronide (cyclosporine) [extracellular space] <-> AM1c-glucuronide (cyclosporine) [periplasm]

206. Glucuronate transport in via proton symport AM1c-glucuronide (cyclosporine), periplasmatic
   AM1c-glucuronide (cyclosporine) [periplasm] + H+ [periplasm] -> AM1c-glucuronide (cyclosporine) [cytosol] + H+ [cytosol]

207. N-(4-Hydroxyphenyl)Propanamide Glucuronide (AM5 Glucuronide) diffusion extracellular to periplasm
   N-(4-Hydroxyphenyl)Propanamide Glucuronide (AM5 Glucuronide) [extracellular space] <-> N-(4-Hydroxyphenyl)Propanamide Glucuronide (AM5 Glucuronide) [periplasm]

208. Glucuronate transport in via proton symport N-(4-Hydroxyphenyl)Propanamide Glucuronide (AM5 Glucuronide), periplasmatic
   N-(4-Hydroxyphenyl)Propanamide Glucuronide (AM5 Glucuronide) [periplasm] + H+ [periplasm] -> N-(4-Hydroxyphenyl)Propanamide Glucuronide (AM5 Glucuronide) [cytosol] + H+ [cytosol]

209. beta-glucuronidase reaction product export N-(4-Hydroxyphenyl)Propanamide (AM5), periplasmatic
   N-(4-Hydroxyphenyl)Propanamide (AM5) [cytosol] -> N-(4-Hydroxyphenyl)Propanamide (AM5) [periplasm]

210. N-(4-Hydroxyphenyl)Propanamide (AM5) diffusion extracellular to periplasm
   N-(4-Hydroxyphenyl)Propanamide (AM5) [extracellular space] <-> N-(4-Hydroxyphenyl)Propanamide (AM5) [periplasm]

Subsystem: Transport, periplasmatic